Nicotinate and nicotinamide metabolism in Saccharomyces cerevisiae S288C
Subsystem of Model Exported from COBRA Toolbox (hongzhonglu/yeast_GEM_multi_omics_analysis), a genome-scale metabolic model of Saccharomyces cerevisiae S288C. It holds 12 reactions and 16 genes.

- CMP + H2O → cytidine + phosphate in the cytoplasm. 5'-nucleotidase (CMP), encoded by PHM8 or SDT1.
- H2O + UMP → phosphate + uridine in the cytoplasm. 5'-nucleotidase (UMP), encoded by PHM8 or SDT1.
- H2O + NAD → ADP-ribose + H+ + nicotinamide in the cytoplasm. NAD nucleosidase nuclear, encoded by SIR2 or HST4 or HST1 or HST3 or HST2.
- ATP + NADH → ADP + H+ + NADPH in the cytoplasm. NADH kinase, encoded by YEF1 or UTR1.
- ATP + H+ + nicotinate + PRPP → ADP + diphosphate + nicotinic acid D-ribonucleotide + phosphate in the cytoplasm. NAPRtase, encoded by NPT1.
- H2O + nicotinamide → ammonium + nicotinate in the cytoplasm. nicotinamidase, encoded by PNC1.
- ATP + H+ + nicotinate + PRPP → ADP + diphosphate + nicotinic acid D-ribonucleotide + phosphate in the cytoplasm. NAPRtase, encoded by NPT1.
- ATP + H+ + nicotinic acid D-ribonucleotide → deamido-NAD(+) + diphosphate in the cytoplasm. nicotinate-nucleotide adenylyltransferase, encoded by NMA2 or NMA1.
- ATP + deamido-NAD(+) + H2O + L-glutamine → AMP + diphosphate + H+ + L-glutamate + NAD in the cytoplasm. NAD synthase, encoded by QNS1.
- nicotinamide + S-adenosyl-L-methionine → 1-methylnicotinamide + S-adenosyl-L-homocysteine in the cytoplasm. nicotinamide N-methyltransferase, encoded by NNT1.
- 2 H+ + PRPP + quinolinate → CO2 + diphosphate + nicotinic acid D-ribonucleotide in the cytoplasm. nicotinate-nucleotide diphosphorylase (carboxylating), encoded by BNA6.
- 2 H+ + PRPP + quinolinate → CO2 + diphosphate + nicotinic acid D-ribonucleotide in the cytoplasm. nicotinate-nucleotide diphosphorylase (carboxylating), encoded by BNA6.

Genes: PHM8, SDT1, SIR2, HST4, HST1, HST3, HST2, QNS1, YEF1, UTR1, NPT1, PNC1, NNT1, NMA2, NMA1, BNA6